Path2Models BMID000000141877: Butirosin and neomycin biosynthesis
Organism: Streptomyces avermitilis (strain ATCC 31267 / DSM 46492 / JCM 5070 / NCIMB 12804 / NRRL 8165 / MA-4680)
3 reactions and 12 genes.
The model assigns no subsystems; reactions are grouped by the KEGG pathway of their KEGG reaction, so a group may be only a fragment of its pathway. Arrows are two-way because the pipeline did not curate directions.

- H(+) + beta-D-glucose 6-phosphate(2-) + ADP ⇌ ATP + D-glucopyranose in the intracellular. ATP:D-glucose 6-phosphotransferase (EC 2.7.1.1, 2.7.1.2), encoded by SAVERM_RS07845 [SAV_1476] or SAVERM_RS10430 [SAV_1980] or SAVERM_RS20330 [SAV_3940] or SAVERM_RS31290 [SAV_6074]. KEGG R00299.
- 2 H(+) + flavin mononucleotide + NADPH ⇌ FMNH2 + NADP(+) in the intracellular. FMNH2:NADP+ oxidoreductase (EC 1.5.1.-, 1.5.1.29, 1.5.1.38, 1.5.1.39), encoded by ssuE [SAV_1207] or SAVERM_RS24600 [SAV_4764] or MetaCyc_GJU1_1214_MONOMER or MetaCyc_GJU1_2300_MONOMER or MetaCyc_GJU1_3842_MONOMER or MetaCyc_GJU1_3859_MONOMER or MetaCyc_GJU1_4821_MONOMER. KEGG R05706.
- 2 H(+) + NADH(2-) + flavin mononucleotide ⇌ FMNH2 + NAD(+) in the intracellular. FMNH2:NAD+ oxidoreductase (EC 1.5.1.-, 1.5.1.29, 1.5.1.39, 1.5.1.41, 1.5.1.42), encoded by ssuE [SAV_1207] or SAVERM_RS24600 [SAV_4764] or MetaCyc_GJU1_843_MONOMER. KEGG R05705.

Genes: SAVERM_RS07845, SAVERM_RS10430, SAVERM_RS20330, SAVERM_RS31290, ssuE, SAVERM_RS24600, MetaCyc_GJU1_1214_MONOMER, MetaCyc_GJU1_2300_MONOMER, MetaCyc_GJU1_3842_MONOMER, MetaCyc_GJU1_3859_MONOMER, MetaCyc_GJU1_4821_MONOMER, MetaCyc_GJU1_843_MONOMER